O-glycan degradation in Streptococcus agalactiae STIR CD 23
Subsystem of AGORA2 Streptococcus agalactiae STIR CD 23, a genome-scale metabolic model of Streptococcus agalactiae STIR CD 23, version 2.01. It holds 4 reactions and 1 gene.

1. GD1b synthase (GD1BS)
   CMP-N-acetyl-beta-neuraminate(2-) + ganglioside GM1 ⇌ CMP + GD1b + H+  (cytosol)
   Genes: SAG0127_RS115085

2. GD2 synthase (GD2S)
   N-Acetyl-D-galactosaminyl-1,4-beta-N-acetylneuraminyl-2,3-alpha-D- galactosyl-1,4-beta-D-glucosylceramide + CMP-N-acetyl-beta-neuraminate(2-) ⇌ CMP + GD2 + H+  (cytosol)
   Genes: SAG0127_RS115085

3. GQ1 synthase (GQ1S)
   CMP-N-acetyl-beta-neuraminate(2-) + GT1a ⇌ CMP + GQ1 + H+  (cytosol)
   Genes: SAG0127_RS115085

4. GT1b synthase (GT1BS)
   CMP-N-acetyl-beta-neuraminate(2-) + N-acetylneuraminosyl-D-galactosyl-N-acetyl-D-galactosaminyl-(N-acetylneuraminosyl)-D-galactosyl-D-glucosylceramide dianion ⇌ CMP + GT1b + H+  (cytosol)
   Genes: SAG0127_RS115085